One subsystem of 1249650.3 (emmamglass/PATHGENN), a genome-scale metabolic model of Ehrlichia chaffeensis str. West Paces: 3 reactions and 3 genes.
The model file names no subsystems; reactions are grouped by the subsystem or pathway that their identifiers have in BiGG, VMH, KEGG or MetaCyc, so a group may be only a fragment of its pathway.
The model names genes by KEGG entries, such as pre:PCA10_17250. These are probably homologs, not this organism's own genes.

reaction | equation | compartment | EC | gene rule | PMID
4-Carboxymethylbut-3-en-4-olide enol-lactonohydrolase | 3-oxoadipate-enol-lactone + H2O <=> 3-Oxoadipate + H+ | cytosol | 3.1.1.24 | pre:PCA10_17250 | -
Protocatechuate:oxygen 3,4-oxidoreductase (decyclizing) | Protocatechuate + O2 => 3-Carboxy-cis,cis-muconate + 2 H+ | cytosol | 1.13.11.3 | ech:ECH_0368 | -
3-hydroxypimeloyl-CoA:NAD+ oxidoreductase | 3-Hydroxypimelyl-CoA + NAD <=> 3-Ketopimelyl-CoA + NADH + H+ | cytosol | 1.1.1.259 | ech:ECH_0585 | -

Subsystem: Benzoate degradation